One subsystem of AGORA2 Ureaplasma urealyticum serovar 11 str ATCC 33695, a genome-scale metabolic model of Ureaplasma urealyticum serovar 11 str ATCC 33695, version 2.01: 9 reactions and 11 genes.

1. 2-Deoxy-D-ribose-5-phosphate acetaldehyde-lyase, EC 4.1.2.4
   2-deoxy-D-ribose 5-phosphate(2-) ⇌ Acetaldehyde + Glyceraldehyde 3-phosphate  (cytosol)
   Genes: UUR11_RS01395

2. Transaldolase, EC 2.2.1.2
   Glyceraldehyde 3-phosphate + Sedoheptulose 7-phosphate ⇌ D-Erythrose 4-phosphate + D-Fructose 6-phosphate  (cytosol)

3. Sedoheptulose 1,7-bisphosphate D-glyceraldehyde-3-phosphate-lyase, EC 4.1.2.13
   Sedoheptulose 1,7-bisphosphate ⇌ Dihydroxyacetone phosphate + D-Erythrose 4-phosphate  (cytosol)
   Genes: UUR11_RS01455

4. Transketolase, EC 2.2.1.1
   D-Erythrose 4-phosphate + D-xylulose 5-phosphate(2-) ⇌ D-Fructose 6-phosphate + Glyceraldehyde 3-phosphate  (cytosol)
   Genes: UUR11_RS01400 or WP_004026126.1

5. Transketolase, EC 2.2.1.1
   alpha-D-Ribose 5-phosphate + D-xylulose 5-phosphate(2-) ⇌ Glyceraldehyde 3-phosphate + Sedoheptulose 7-phosphate  (cytosol)
   Genes: UUR11_RS01400 or WP_004026126.1

6. ATPSedoheptulose 7-phosphate 1-phosphotransferase, EC 2.7.1.11
   ATP + Sedoheptulose 7-phosphate → ADP + H+ + Sedoheptulose 1,7-bisphosphate  (cytosol)
   Genes: (WP_004025669.1 or UUR11_RS02115) or UUR11_RS03375

7. Phosphoribosylpyrophosphate Synthetase, EC 2.7.6.1
   ATP + alpha-D-Ribose 5-phosphate ⇌ AMP + H+ + 5-Phospho-alpha-D-ribose 1-diphosphate  (cytosol)
   Genes: WP_004025552.1 or UUR11_RS02080

8. Ribose-5-Phosphate Isomerase, EC 5.3.1.6
   alpha-D-Ribose 5-phosphate ⇌ D-ribulose 5-phosphate(2-)  (cytosol)
   Genes: UUR11_RS01525

9. Ribulose 5-Phosphate 3-Epimerase, EC 5.1.3.1
   D-ribulose 5-phosphate(2-) ⇌ D-xylulose 5-phosphate(2-)  (cytosol)
   Genes: UUR11_RS00455

Subsystem: Pentose phosphate pathway